Pathway: Glutathione metabolism - Corallococcus macrosporus DSM 14697
KEGG pathway mmas00480
Organism: Corallococcus macrosporus DSM 14697 (Prokaryotes > Bacteria > Myxococcota > Corallococcus)
Genes are placed on KEGG's reference pathway by orthology. The organism may not use every step.
Class: Metabolism > Metabolism of other amino acids

[Glutathione biosynthesis, glutamate => glutathione (module M00118, complete in this genome)]
1. L-Glutamate => gamma-L-Glutamyl-L-cysteine. ATP + L-Glutamate + L-Cysteine <=> ADP + Orthophosphate + gamma-L-Glutamyl-L-cysteine (R00894, EC 6.3.2.2). Catalysed by glutamate---cysteine ligase: MYMAC_005595.
2. gamma-L-Glutamyl-L-cysteine => Glutathione. ATP + gamma-L-Glutamyl-L-cysteine + Glycine <=> ADP + Orthophosphate + Glutathione (R00497, EC 6.3.2.3). Catalysed by glutathione synthase: MYMAC_000022.

[Further reactions]
5-Oxoproline => L-Glutamate. ATP + 5-Oxoproline + 2 H2O <=> ADP + Orthophosphate + L-Glutamate (R00251, EC 3.5.2.9). Catalysed by 5-oxoprolinase (ATP-hydrolysing) subunit A: MYMAC_001689; 5-oxoprolinase (ATP-hydrolysing) subunit C: MYMAC_001688.
NADPH + Glutathione disulfide => NADP+ + Glutathione. 2 Glutathione + NADP+ <=> Glutathione disulfide + NADPH + H+ (R00115, EC 1.8.1.7). Catalysed by glutathione reductase (NADPH): MYMAC_002285.
Glutathione => Glutathione disulfide. Hydrogen peroxide + 2 Glutathione <=> Glutathione disulfide + 2 H2O (R00274, EC 1.11.1.9). Catalysed by glutathione peroxidase: MYMAC_002354, MYMAC_006791.
Glutathione => Cys-Gly + L-Glutamate. Glutathione + H2O <=> Cys-Gly + L-Glutamate (R00494, EC 3.4.19.13). Catalysed by gamma-glutamyltranspeptidase / glutathione hydrolase: MYMAC_001376.
Cys-Gly => Glycine + L-Cysteine. Cys-Gly + H2O <=> L-Cysteine + Glycine (R00899, EC 3.4.11.1, 3.4.11.2). Catalysed by leucyl aminopeptidase: MYMAC_004845; aminopeptidase N: MYMAC_000658.
Glutathione + L-Amino acid => (5-L-Glutamyl)-L-amino acid + Cys-Gly. Glutathione + L-Amino acid <=> Cys-Gly + (5-L-Glutamyl)-L-amino acid (R01262, EC 2.3.2.2). Catalysed by gamma-glutamyltranspeptidase / glutathione hydrolase: MYMAC_001376.
RX + Glutathione => R-S-Glutathione. RX + Glutathione <=> Halide + R-S-Glutathione (R03522, EC 2.5.1.18). Catalysed by glutathione S-transferase: MYMAC_000563, MYMAC_005909, MYMAC_001429, MYMAC_000100, MYMAC_003945, MYMAC_002930, MYMAC_006483, MYMAC_000694, MYMAC_003552, MYMAC_000899, MYMAC_003590.
R-S-Glutathione => R-S-Cysteinylglycine + L-Glutamate. R-S-Glutathione + H2O <=> R-S-Cysteinylglycine + L-Glutamate (R03916, EC 2.3.2.2). Catalysed by gamma-glutamyltranspeptidase / glutathione hydrolase: MYMAC_001376.
R-S-Cysteinylglycine => S-Substituted L-cysteine + Glycine. R-S-Cysteinylglycine + H2O <=> S-Substituted L-cysteine + Glycine (R04951, EC 3.4.11.1, 3.4.11.2). Catalysed by leucyl aminopeptidase: MYMAC_004845; aminopeptidase N: MYMAC_000658.
NADP+ => NADPH. Isocitrate + NADP+ <=> 2-Oxoglutarate + CO2 + NADPH + H+ (R00267, EC 1.1.1.42). Catalysed by isocitrate dehydrogenase: MYMAC_003479.
NADP+ => NADPH. 6-Phospho-D-gluconate + NADP+ <=> D-Ribulose 5-phosphate + CO2 + NADPH + H+ (R01528, EC 1.1.1.44). Catalysed by 6-phosphogluconate dehydrogenase: MYMAC_000976.
NADP+ => NADPH. beta-D-Glucose 6-phosphate + NADP+ <=> D-Glucono-1,5-lactone 6-phosphate + NADPH + H+ (R02736, EC 1.1.1.363, 1.1.1.49). Catalysed by glucose-6-phosphate 1-dehydrogenase: MYMAC_000978.
Putrescine => Spermidine. S-Adenosylmethioninamine + Putrescine <=> 5'-Methylthioadenosine + Spermidine (R01920, EC 2.5.1.16). Catalysed by spermidine synthase: MYMAC_001217, MYMAC_005282, MYMAC_005977, MYMAC_005015.
Cadaverine => Aminopropylcadaverine. S-Adenosylmethioninamine + Cadaverine <=> 5'-Methylthioadenosine + Aminopropylcadaverine (R08359, EC 2.5.1.16). Catalysed by spermidine synthase: MYMAC_001217, MYMAC_005282, MYMAC_005977, MYMAC_005015.

[Modules complete in this genome]
Glutathione biosynthesis, glutamate => glutathione (M00118)
